One subsystem of AGORA2 Enterococcus faecium CRL1879, a genome-scale metabolic model of Enterococcus faecium CRL1879, version 2.01: 18 reactions and 3 genes.

1. Hydrolysis of L-alanyl-L-aspartate, EC 3.4.11.23
   L-alanyl-L-aspartate + H2O ⇌ L-alanine + L-aspartate  (cytosol)
   Genes: I131_00355 or I131_00590 or I131_11625

2. Hydrolysis of L-alanyl-L-glutamine, EC 3.4.11.23
   L-alanyl-L-glutamine + H2O ⇌ L-alanine + L-glutamine  (cytosol)
   Genes: I131_00355 or I131_00590 or I131_11625

3. Hydrolysis of L-alanyl-L-glutamate, EC 3.4.11.23
   L-alanyl-L-glutamate + H2O ⇌ L-alanine + L-glutamate  (cytosol)
   Genes: I131_00355 or I131_00590 or I131_11625

4. Hydrolysis of L-alanylglycine, EC 3.4.11.23
   L-alanylglycine + H2O ⇌ L-alanine + Glycine  (cytosol)
   Genes: I131_00355 or I131_00590 or I131_11625

5. Hydrolysis of L-alanyl-L-histidine, EC 3.4.11.23
   L-alanyl-L-histidine + H2O ⇌ L-alanine + L-histidine  (cytosol)
   Genes: I131_00355 or I131_00590 or I131_11625

6. Hydrolysis of L-alanyl-L-leucine, EC 3.4.11.23
   L-alanyl-L-leucine + H2O ⇌ L-alanine + L-leucine  (cytosol)
   Genes: I131_00355 or I131_00590 or I131_11625

7. Hydrolysis of L-alanyl-L-threonine, EC 3.4.11.23
   L-alanyl-L-threonine + H2O ⇌ L-alanine + L-threonine  (cytosol)
   Genes: I131_00355 or I131_00590 or I131_11625

8. Hydrolysis of L-methionyl-L-alanine, EC 3.4.11.23
   H2O + L-methionyl-L-alanine ⇌ L-alanine + L-methionine  (cytosol)
   Genes: I131_00355 or I131_00590 or I131_11625

9. Hydrolysis of Glycyl-L-methionine, EC 3.4.11.23
   Glycyl-L-methionine + H2O ⇌ Glycine + L-methionine  (cytosol)
   Genes: I131_00355 or I131_00590 or I131_11625

10. Hydrolysis of Glycyl-L-asparagine, EC 3.4.11.23
   Glycyl-L-asparagine + H2O ⇌ L-asparagine + Glycine  (cytosol)
   Genes: I131_00355 or I131_00590 or I131_11625

11. Hydrolysis of Glycyl-L-aspartate, EC 3.4.11.23
   Glycyl-L-aspartate + H2O ⇌ L-aspartate + Glycine  (cytosol)
   Genes: I131_00355 or I131_00590 or I131_11625

12. Hydrolysis of Glycyl-L-glutamine, EC 3.4.11.23
   Glycyl-L-glutamine + H2O ⇌ L-glutamine + Glycine  (cytosol)
   Genes: I131_00355 or I131_00590 or I131_11625

13. Hydrolysis of Glycyl-L-glutamate, EC 3.4.11.23
   Glycyl-L-glutamate + H2O ⇌ L-glutamate + Glycine  (cytosol)
   Genes: I131_00355 or I131_00590 or I131_11625

14. Hydrolysis of Glycylleucine, EC 3.4.11.2
   Glycylleucine + H2O ⇌ Glycine + L-leucine  (cytosol)
   Genes: I131_00355 or I131_00590 or I131_11625

15. Hydrolysis of Glycylphenylalanine, EC 3.4.11.2
   Glycylphenylalanine + H2O ⇌ Glycine + L-phenylalanine  (cytosol)
   Genes: I131_00355 or I131_00590 or I131_11625

16. Hydrolysis of Prolylglycine, EC 3.4.13.18
   Glycylproline + H2O ⇌ Glycine + L-proline  (cytosol)
   Genes: I131_00355 or I131_00590 or I131_11625

17. Hydrolysis of Glycyl-L-tyrosine, EC 3.4.11.23
   Glycyl-L-tyrosine + H2O ⇌ Glycine + L-tyrosine  (cytosol)
   Genes: I131_00355 or I131_00590 or I131_11625

18. Gly-Cys aminopeptidase
   Gly-Cys + H2O → L-cysteine + Glycine  (cytosol)
   Genes: I131_00355 or I131_00590 or I131_11625

Subsystem: Peptide metabolism